One subsystem of ModelinRefCondition_thmpp (SystemsBioinformatics/cbmpy), a genome-scale metabolic model of an organism or community that the file does not name: 10 reactions.
The model file names no subsystems; reactions are grouped by the subsystem or pathway that their identifiers have in BiGG, VMH, KEGG or MetaCyc, so a group may be only a fragment of its pathway.

- ATP + L-Homoserine → ADP + H+ + O-Phospho-L-homoserine in the cytosol. homoserine kinase (EC 2.7.1.39), no gene assigned.
- H2O + O-Phospho-L-homoserine → Phosphate + L-Threonine in the cytosol. threonine synthase (EC 4.2.3.1), no gene assigned.
- H2O + N-Succinyl-LL-2,6-diaminoheptanedioate → LL-2,6-Diaminoheptanedioate + Succinate in the cytosol. succinyl-diaminopimelate desuccinylase (EC 3.5.1.18), no gene assigned.
- LL-2,6-Diaminoheptanedioate ⇌ meso-2,6-Diaminoheptanedioate in the cytosol. diaminopimelate epimerase (EC 5.1.1.7), no gene assigned.
- H+ + meso-2,6-Diaminoheptanedioate → CO2 + L-Lysine in the cytosol. diaminopimelate decarboxylase (EC 4.1.1.20), no gene assigned.
- H+ + L-Lysine → CO2 + 1,5-Diaminopentane in the cytosol. lysine decarboxylase (EC 4.1.1.18), no gene assigned.
- 2-Oxoglutarate + N-Succinyl-LL-2,6-diaminoheptanedioate ⇌ L-Glutamate + N-Succinyl-2-L-amino-6-oxoheptanedioate in the cytosol. succinyldiaminopimelate transaminase (EC 2.6.1.17), no gene assigned.
- Pyruvate + L-Aspartate 4-semialdehyde → H+ + 2 H2O + 2,3-Dihydrodipicolinate in the cytosol. dihydrodipicolinate synthase, no gene assigned.
- H+ + Nicotinamide adenine dinucleotide phosphate - reduced + 2,3-Dihydrodipicolinate → Nicotinamide adenine dinucleotide phosphate + 2,3,4,5-Tetrahydrodipicolinate in the cytosol. dihydrodipicolinate reductase (NADPH) (EC 1.3.1.26), no gene assigned.
- H2O + 2,3,4,5-Tetrahydrodipicolinate + Succinyl-CoA → Coenzyme A + N-Succinyl-2-L-amino-6-oxoheptanedioate in the cytosol. tetrahydrodipicolinate succinylase (EC 2.3.1.117), no gene assigned.

Subsystem: Threonine and Lysine Metabolism